Glutathione metabolism in Leptospira interrogans serovar Hardjo-prajitno
Subsystem of 38347.3 (emmamglass/PATHGENN), a genome-scale metabolic model of Leptospira interrogans serovar Hardjo-prajitno. It holds 9 reactions and 11 genes.
The model file names no subsystems; reactions are grouped by the subsystem or pathway that their identifiers have in BiGG, VMH, KEGG or MetaCyc, so a group may be only a fragment of its pathway.
The model names genes by KEGG entries, such as lis:LIL_13546. These are probably homologs, not this organism's own genes.

reaction | equation | compartment | EC | gene rule | PMID
rxn33349_c: GLUTATHIONE PEROXIDASE 6 | H2O2 + 2 GSH -> 2 H2O + Oxidized glutathione | cytosol | 1.11.1.9 | lis:LIL_13546 or lis:LIL_10968 | -
rxn11997_c: (5-Glutamyl)-peptide:amino-acid 5-glutamyltransferase | R-S-Glutathione + H2O <-> R-S-Cysteinylglycine + L-Glutamate | cytosol | 2.3.2.2 | lil:LA_2105 | -
rxn27893_c: Gamma-Glutamylcysteine Synthetase | L-Cysteine + ATP + L-Glutamate -> gamma-Glutamylcysteine + ADP + Phosphate + H+ | cytosol | 6.3.2.2 | lil:LA_2106 or hcv:FTV88_0636 | -
rxn33431_c: Glutathione Gamma-Glutamylaminopeptidase | H2O + GSH <-> L-Glutamate + Cys-Gly | cytosol | 2.3.2.2, 3.4.19.13 | lil:LA_2105 | -
rxn32991_c: L-cysteinylglycine dipeptidase | Cys-Gly + H2O <-> Glycine + L-Cysteine | cytosol | 3.4.11.1, 3.4.11.2, 3.4.11.23 | lil:LA_3441 or lic:LIC_12591 | -
rxn31689_c: Cytosol Aminopeptidase | R-S-Cysteinylglycine + H2O <-> R-S-Alanine + Glycine | cytosol | 3.4.11.1, 3.4.11.2, 3.4.11.23 | lil:LA_3441 or lic:LIC_12591 | -
rxn05952_c: Glutathione:L-Amino-Acid 5-Glutamyltransferase | L-Amino acid + GSH <-> (5-L-Glutamyl)-L-amino acid + Cys-Gly | cytosol | 2.3.2.2 | lil:LA_2105 | -
rxn12049_c: S-adenosylmethioninamine:cadaverine 3-aminopropyltransferase | Cadaverine + S-Adenosylmethioninamine <-> Aminopropylcadaverine + H+ + 5-Methylthioadenosine | cytosol | 2.5.1.16 | lis:LIL_10439 or lil:LB_311 | -
rxn33806_c: Isocitrate Dehydrogenase (Nadp+) | NADP + Isocitrate -> NADPH + CO2 + 2-Oxoglutarate | cytosol | 1.1.1.42 | lil:LA_4171 or lil:LA_4067 | -

Genes: lil:LA_2106, hcv:FTV88_0636, lis:LIL_13546, lis:LIL_10968, lil:LA_3441, lic:LIC_12591, lil:LA_2105, lis:LIL_10439, lil:LB_311, lil:LA_4171, lil:LA_4067